blankName (saracardoso/Metabolic_Models): Vitamin E metabolism
Organism: Homo sapiens
45 reactions and 55 genes.

- alpha-tocotrienol + H+ + NADPH + O2 -> 13-hydroxy-alpha-tocotrienol + H2O + NADP+ in the cytosol. MAR06426 (EC 1.14.13.30), encoded by CYP4F11 or CYP4F22 or CYP4F2 or CYP4F8 or CYP4F3. PMID 11997390, 10191290, 12368403, 11997390, 10191290, 12368403.
- 13-hydroxy-alpha-tocotrienol + H+ + 2 NADPH + 2 O2 -> 13-carboxy-alpha-tocotrienol + 3 H2O + 2 NADP+ in the cytosol. MAR06428 (EC 1.14.13.30), encoded by CYP4F11 or CYP4F22 or CYP4F2 or CYP4F8 or CYP4F3. PMID 10191290, 11997390, 12368403, 11997390, 12368403, 10191290.
- alpha-tocotrienol + H+ + NADPH + O2 -> 13-hydroxy-alpha-tocotrienol + H2O + NADP+ in the endoplasmic reticulum. MAR06427 (EC 1.14.13.30), encoded by CYP4F11 or CYP4F22 or CYP4F2 or CYP4F8 or CYP4F3. PMID 11997390, 10191290, 12368403, 11997390, 10191290, 12368403. Closed in the default model.
- 13-hydroxy-alpha-tocotrienol + H+ + 2 NADPH + 2 O2 -> 13-carboxy-alpha-tocotrienol + 3 H2O + 2 NADP+ in the endoplasmic reticulum. MAR06429 (EC 1.14.13.30), encoded by CYP4F11 or CYP4F22 or CYP4F2 or CYP4F8 or CYP4F3. PMID 10191290, 11997390, 12368403, 11997390, 12368403, 10191290. Closed in the default model.
- 13-carboxy-alpha-tocotrienol + ATP + CoA + 2 H2O + NAD+ -> 11-carboxy-alpha-tocotrienol + AMP + 2 H+ + NADH + PPi + propanoyl-CoA in the mitochondria. MAR06432 (EC 1.1.1.35, 1.3.3.6, 2.3.1.154, 2.3.1.16, 3.1.2.2, 4.2.1.17, 5.1.99.4, 6.2.1.-), encoded by ACAA1 or HSD17B10 or HADHA or ACOX3 or ACOT7 or ACOT8 or ACOT2 or ECHS1 or SLC27A1 or HSD17B4 or BAAT or HADHB or HADH or SLC27A2 or SLC27A3 or AASDH or ACOX1 or ACSF2 or SLC27A4 or ACAA2 or ACSF3 or ACOT4 or ACOT1 or AMACR.
- 11-carboxy-alpha-tocotrienol + ATP + CoA + 2 H2O + NAD+ + O2 -> 9-carboxy-alpha-tocotrienol + acetyl-CoA + AMP + 2 H+ + H2O2 + NADH + PPi in the mitochondria. MAR06433 (EC 1.1.1.35, 1.3.1.34, 1.3.3.6, 2.3.1.16, 3.1.2.2, 3.1.2.27, 4.2.1.17, 5.1.99.4, 5.3.3.8, 6.2.1.-), encoded by ACAA1 or HSD17B10 or HADHA or ACOX3 or ACOT7 or ACOT8 or DECR1 or ACOT2 or ECHS1 or SLC27A1 or HSD17B4 or BAAT or HADHB or HADH or SLC27A2 or SLC27A3 or AASDH or ACOX1 or ACSF2 or SLC27A4 or ACAA2 or ECI1 or ACSF3 or ACOT4 or ACOT1 or ECI2 or AMACR or DECR2.
- 9-carboxy-alpha-tocotrienol + ATP + CoA + 2 H2O + NAD+ -> 7-carboxy-alpha-tocotrienol + AMP + 2 H+ + NADH + PPi + propanoyl-CoA in the mitochondria. MAR06434, no gene assigned.
- 7-carboxy-alpha-tocotrienol + ATP + CoA + 2 H2O + O2 -> 5-carboxy-alpha-chromanol + acetyl-CoA + AMP + H+ + H2O2 + PPi in the mitochondria. MAR06435 (EC 1.1.1.35, 1.3.1.34, 1.3.3.6, 2.3.1.16, 3.1.2.2, 3.1.2.27, 4.2.1.17, 5.1.99.4, 5.3.3.8, 6.2.1.-), encoded by ACAA1 or HSD17B10 or HADHA or ACOX3 or ACOT7 or ACOT8 or DECR1 or ACOT2 or ECHS1 or SLC27A1 or HSD17B4 or BAAT or HADHB or HADH or SLC27A2 or SLC27A3 or AASDH or ACOX1 or ACSF2 or SLC27A4 or ACAA2 or ECI1 or ACSF3 or ACOT4 or ACOT1 or ECI2 or AMACR or DECR2.
- 5-carboxy-alpha-chromanol + ATP + CoA + 2 H2O + NAD+ + O2 -> 3-carboxy-alpha-chromanol + AMP + 2 H+ + H2O2 + NADH + PPi + propanoyl-CoA in the mitochondria. MAR06436 (EC 1.1.1.35, 1.3.3.6, 2.3.1.154, 2.3.1.16, 3.1.2.2, 4.2.1.17, 5.1.99.4, 6.2.1.-), encoded by ACAA1 or HSD17B10 or HADHA or ACOX3 or ACOT7 or ACOT8 or ACOT2 or ECHS1 or SLC27A1 or HSD17B4 or BAAT or HADHB or HADH or SLC27A2 or SLC27A3 or AASDH or ACOX1 or ACSF2 or SLC27A4 or ACAA2 or ACSF3 or ACOT4 or ACOT1 or AMACR.
- gamma-tocotrienol + H+ + NADPH + O2 -> 13-hydroxy-gamma-tocotrienol + H2O + NADP+ in the cytosol. MAR06441 (EC 1.14.13.30), encoded by CYP4F11 or CYP4F22 or CYP4F2 or CYP4F8 or CYP4F3. PMID 11997390, 10191290, 12368403, 11997390, 10191290, 12368403. Closed in the default model.
- 13-hydroxy-gamma-tocotrienol + H+ + 2 NADPH + 2 O2 -> 13-carboxy-gamma-tocotrienol + 3 H2O + 2 NADP+ in the cytosol. MAR06443 (EC 1.14.13.30), encoded by CYP4F11 or CYP4F22 or CYP4F2 or CYP4F8 or CYP4F3. PMID 11997390, 10191290, 12368403, 11997390, 10191290, 12368403. Closed in the default model.
- gamma-tocotrienol + H+ + NADPH + O2 -> 13-hydroxy-gamma-tocotrienol + H2O + NADP+ in the endoplasmic reticulum. MAR06442 (EC 1.14.13.30), encoded by CYP4F11 or CYP4F22 or CYP4F2 or CYP4F8 or CYP4F3. PMID 11997390, 10191290, 12368403, 11997390, 10191290, 12368403. Closed in the default model.
- 13-hydroxy-gamma-tocotrienol + H+ + 2 NADPH + 2 O2 -> 13-carboxy-gamma-tocotrienol + 3 H2O + 2 NADP+ in the endoplasmic reticulum. MAR06444 (EC 1.14.13.30), encoded by CYP4F11 or CYP4F22 or CYP4F2 or CYP4F8 or CYP4F3. PMID 11997390, 10191290, 12368403, 11997390, 10191290, 12368403. Closed in the default model.
- 13-carboxy-gamma-tocotrienol + ATP + CoA + 2 H2O + NAD+ -> 11-carboxy-gamma-tocotrienol + AMP + 2 H+ + NADH + PPi + propanoyl-CoA in the mitochondria. MAR06447, no gene assigned. Closed in the default model.
- 11-carboxy-gamma-tocotrienol + ATP + CoA + 2 H2O + NAD+ + O2 -> 9-carboxy-gamma-tocotrienol + acetyl-CoA + AMP + 2 H+ + H2O2 + NADH + PPi in the mitochondria. MAR06448 (EC 1.1.1.35, 1.3.1.34, 1.3.3.6, 2.3.1.16, 3.1.2.2, 3.1.2.27, 4.2.1.17, 5.1.99.4, 5.3.3.8, 6.2.1.-), encoded by ACAA1 or HSD17B10 or HADHA or ACOX3 or ACOT7 or ACOT8 or DECR1 or ACOT2 or ECHS1 or SLC27A1 or HSD17B4 or BAAT or HADHB or HADH or SLC27A2 or SLC27A3 or AASDH or ACOX1 or ACSF2 or SLC27A4 or ACAA2 or ECI1 or ACSF3 or ACOT4 or ACOT1 or ECI2 or AMACR or DECR2. Closed in the default model.
- 9-carboxy-gamma-tocotrienol + ATP + CoA + 2 H2O + NAD+ -> 7-carboxy-gamma-tocotrienol + AMP + 2 H+ + NADH + PPi + propanoyl-CoA in the mitochondria. MAR06450 (EC 1.1.1.35, 1.3.3.6, 2.3.1.154, 2.3.1.16, 3.1.2.2, 4.2.1.17, 5.1.99.4, 6.2.1.-), encoded by ACAA1 or HSD17B10 or HADHA or ACOX3 or ACOT7 or ACOT8 or ACOT2 or ECHS1 or SLC27A1 or HSD17B4 or BAAT or HADHB or HADH or SLC27A2 or SLC27A3 or AASDH or ACOX1 or ACSF2 or SLC27A4 or ACAA2 or ACSF3 or ACOT4 or ACOT1 or AMACR. Closed in the default model.
- 7-carboxy-gamma-tocotrienol + ATP + CoA + 2 H2O + O2 -> 5-carboxy-gamma-chromanol + acetyl-CoA + AMP + H+ + H2O2 + PPi in the mitochondria. MAR06451 (EC 1.1.1.35, 1.3.1.34, 1.3.3.6, 2.3.1.16, 3.1.2.2, 3.1.2.27, 4.2.1.17, 5.1.99.4, 5.3.3.8, 6.2.1.-), encoded by ACAA1 or HSD17B10 or HADHA or ACOX3 or ACOT7 or ACOT8 or DECR1 or ACOT2 or ECHS1 or SLC27A1 or HSD17B4 or BAAT or HADHB or HADH or SLC27A2 or SLC27A3 or AASDH or ACOX1 or ACSF2 or SLC27A4 or ACAA2 or ECI1 or ACSF3 or ACOT4 or ACOT1 or ECI2 or AMACR or DECR2. Closed in the default model.
- 5-carboxy-gamma-chromanol + ATP + CoA + 2 H2O + NAD+ + O2 -> AMP + gamma-carboxyethyl-hydroxychroman + 2 H+ + H2O2 + NADH + PPi + propanoyl-CoA in the mitochondria. MAR06453 (EC 1.1.1.35, 1.3.3.6, 2.3.1.154, 2.3.1.16, 3.1.2.2, 4.2.1.17, 5.1.99.4, 6.2.1.-), encoded by ACAA1 or HSD17B10 or HADHA or ACOX3 or ACOT7 or ACOT8 or ACOT2 or ECHS1 or SLC27A1 or HSD17B4 or BAAT or HADHB or HADH or SLC27A2 or SLC27A3 or AASDH or ACOX1 or ACSF2 or SLC27A4 or ACAA2 or ACSF3 or ACOT4 or ACOT1 or AMACR.
- 5-nitro-gamma-tocopherol <-> gamma-tocopheroxyl-radical + nitrite in the cytosol. MAR06459, no gene assigned. PMID 11890747, 9789014.
- gamma-tocopheroxyl-radical + H+ <-> gamma-tocopherol in the cytosol. MAR06456, no gene assigned. PMID 9789014.
- 5-nitro-gamma-tocopherol + H2O <-> gamma-tocopherol + H+ + peroxynitrite in the cytosol. MAR06460, no gene assigned. PMID 11890747.
- gamma-tocopherol + H+ + NADPH + O2 -> 13-hydroxy-gamma-tocopherol + H2O + NADP+ in the cytosol. MAR06464 (EC 1.14.13.30), encoded by CYP4F11 or CYP4F22 or CYP4F2 or CYP4F8 or CYP4F3. PMID 11997390.
- 13-hydroxy-gamma-tocopherol + H+ + 2 NADPH + 2 O2 -> 13-carboxy-gamma-tocopherol + 3 H2O + 2 NADP+ in the cytosol. MAR06466 (EC 1.14.13.30), encoded by CYP4F11 or CYP4F22 or CYP4F2 or CYP4F8 or CYP4F3. PMID 11997390.
- gamma-tocopheroxyl-radical + H2O -> 8alpha-hydroxy-gamma-tocopherone + H+ in the cytosol. RE3636C (EC 1.3.3.6), no gene assigned. PMID 10385606, 11722951, 9789014. Closed in the default model.
- 8alpha-hydroxy-gamma-tocopherone -> gamma-tocopheroxyl-radical + hydroxide in the cytosol. MAR06457, no gene assigned. PMID 10385606, 9789014, 11722951. Closed in the default model.
- gamma-tocopherol + H+ + NADPH + O2 -> 13-hydroxy-gamma-tocopherol + H2O + NADP+ in the endoplasmic reticulum. MAR06465 (EC 1.14.13.30), encoded by CYP4F11 or CYP4F22 or CYP4F2 or CYP4F8 or CYP4F3. PMID 11997390. Closed in the default model.
- 13-hydroxy-gamma-tocopherol + H+ + 2 NADPH + 2 O2 -> 13-carboxy-gamma-tocopherol + 3 H2O + 2 NADP+ in the endoplasmic reticulum. MAR06467 (EC 1.14.13.30), encoded by CYP4F11 or CYP4F22 or CYP4F2 or CYP4F8 or CYP4F3. PMID 11997390. Closed in the default model.
- 13-carboxy-gamma-tocopherol + ATP + CoA + 2 H2O + NAD+ + O2 -> 11-carboxy-gamma-chromanol + AMP + 2 H+ + H2O2 + NADH + PPi + propanoyl-CoA in the mitochondria. MAR06470, no gene assigned.
- 11-carboxy-gamma-chromanol + ATP + CoA + 2 H2O + NAD+ + O2 -> 9-carboxy-gamma-chromanol + acetyl-CoA + AMP + 2 H+ + H2O2 + NADH + PPi in the mitochondria. MAR06471 (EC 1.1.1.35, 1.3.3.6, 2.3.1.154, 2.3.1.16, 3.1.2.2, 4.2.1.17, 5.1.99.4, 6.2.1.-), encoded by ACAA1 or HSD17B10 or HADHA or ACOX3 or ACOT7 or ACOT8 or ACOT2 or ECHS1 or SLC27A1 or HSD17B4 or BAAT or HADHB or HADH or SLC27A2 or SLC27A3 or AASDH or ACOX1 or ACSF2 or SLC27A4 or ACAA2 or ACSF3 or ACOT4 or ACOT1 or AMACR.
- 9-carboxy-gamma-chromanol + ATP + CoA + 2 H2O + NAD+ + O2 -> 7-carboxy-gamma-chromanol + AMP + 2 H+ + H2O2 + NADH + PPi + propanoyl-CoA in the mitochondria. MAR06472 (EC 1.1.1.35, 1.3.3.6, 2.3.1.154, 2.3.1.16, 3.1.2.2, 4.2.1.17, 5.1.99.4, 6.2.1.-), encoded by ACAA1 or HSD17B10 or HADHA or ACOX3 or ACOT7 or ACOT8 or ACOT2 or ECHS1 or SLC27A1 or HSD17B4 or BAAT or HADHB or HADH or SLC27A2 or SLC27A3 or AASDH or ACOX1 or ACSF2 or SLC27A4 or ACAA2 or ACSF3 or ACOT4 or ACOT1 or AMACR.
- 7-carboxy-gamma-chromanol + ATP + CoA + 2 H2O + NAD+ + O2 -> 5-carboxy-gamma-chromanol + acetyl-CoA + AMP + 2 H+ + H2O2 + NADH + PPi in the mitochondria. MAR06473 (EC 1.1.1.35, 1.3.3.6, 2.3.1.154, 2.3.1.16, 3.1.2.2, 4.2.1.17, 5.1.99.4, 6.2.1.-), encoded by ACAA1 or HSD17B10 or HADHA or ACOX3 or ACOT7 or ACOT8 or ACOT2 or ECHS1 or SLC27A1 or HSD17B4 or BAAT or HADHB or HADH or SLC27A2 or SLC27A3 or AASDH or ACOX1 or ACSF2 or SLC27A4 or ACAA2 or ACSF3 or ACOT4 or ACOT1 or AMACR.
- alpha-tocopherol + H+ + NADPH + O2 -> 13-hydroxy-alpha-tocopherol + H2O + NADP+ in the cytosol. MAR06476 (EC 1.14.13.30), encoded by CYP4F11 or CYP4F22 or CYP4F2 or CYP4F8 or CYP4F3. PMID 11997390.
- 13-hydroxy-alpha-tocopherol + H+ + 2 NADPH + 2 O2 -> 13-carboxy-alpha-tocopherol + 3 H2O + 2 NADP+ in the cytosol. MAR06478 (EC 1.14.13.30), encoded by CYP4F11 or CYP4F22 or CYP4F2 or CYP4F8 or CYP4F3. PMID 11997390.
- alpha-tocopheryl hydroquinone [cytosol] + ubiquinone [mitochondria] -> alpha-tocopheryl quinone [cytosol] + ubiquinol [mitochondria]. MAR06500, no gene assigned. PMID 9223282, 9223282. Closed in the default model.
- alpha-tocopherol + H+ + NADPH + O2 -> 13-hydroxy-alpha-tocopherol + H2O + NADP+ in the endoplasmic reticulum. MAR06477 (EC 1.14.13.30), encoded by CYP4F11 or CYP4F22 or CYP4F2 or CYP4F8 or CYP4F3. PMID 11997390. Closed in the default model.
- 13-hydroxy-alpha-tocopherol + H+ + 2 NADPH + 2 O2 -> 13-carboxy-alpha-tocopherol + 3 H2O + 2 NADP+ in the endoplasmic reticulum. MAR06479 (EC 1.14.13.30), encoded by CYP4F11 or CYP4F22 or CYP4F2 or CYP4F8 or CYP4F3. PMID 11997390. Closed in the default model.
- 13-carboxy-alpha-tocopherol + ATP + CoA + 2 H2O + NAD+ + O2 -> 11-carboxy-alpha-chromanol + AMP + 2 H+ + H2O2 + NADH + PPi + propanoyl-CoA in the mitochondria. MAR06482, no gene assigned.
- 11-carboxy-alpha-chromanol + ATP + CoA + 2 H2O + NAD+ + O2 -> 9-carboxy-alpha-chromanol + acetyl-CoA + AMP + 2 H+ + H2O2 + NADH + PPi in the mitochondria. MAR06484 (EC 1.1.1.35, 1.3.3.6, 2.3.1.154, 2.3.1.16, 3.1.2.2, 4.2.1.17, 5.1.99.4, 6.2.1.-), encoded by ACAA1 or HSD17B10 or HADHA or ACOX3 or ACOT7 or ACOT8 or ACOT2 or ECHS1 or SLC27A1 or HSD17B4 or BAAT or HADHB or HADH or SLC27A2 or SLC27A3 or AASDH or ACOX1 or ACSF2 or SLC27A4 or ACAA2 or ACSF3 or ACOT4 or ACOT1 or AMACR.
- 9-carboxy-alpha-chromanol + ATP + CoA + 2 H2O + NAD+ + O2 -> 7-carboxy-alpha-chromanol + AMP + 2 H+ + H2O2 + NADH + PPi + propanoyl-CoA in the mitochondria. MAR06486 (EC 1.1.1.35, 1.3.3.6, 2.3.1.154, 2.3.1.16, 3.1.2.2, 4.2.1.17, 5.1.99.4, 6.2.1.-), encoded by ACAA1 or HSD17B10 or HADHA or ACOX3 or ACOT7 or ACOT8 or ACOT2 or ECHS1 or SLC27A1 or HSD17B4 or BAAT or HADHB or HADH or SLC27A2 or SLC27A3 or AASDH or ACOX1 or ACSF2 or SLC27A4 or ACAA2 or ACSF3 or ACOT4 or ACOT1 or AMACR.
- 7-carboxy-alpha-chromanol + ATP + CoA + 2 H2O + NAD+ + O2 -> 5-carboxy-alpha-chromanol + acetyl-CoA + AMP + 2 H+ + H2O2 + NADH + PPi in the mitochondria. MAR06488, no gene assigned.
- alpha-tocopheryl hydroquinone + ubiquinone -> alpha-tocopheryl quinone + ubiquinol in the cytosol. RE2327C (EC 1.14.99.10), no gene assigned. PMID 9223282. Closed in the default model.
- gamma-carboxyethyl-hydroxychroman + UDP-glucuronate -> gamma-CEHC-glucuronide + UDP in the cytosol. MAR06490 (EC 2.4.1.17), encoded by UGT2B10 or UGT2A3 or UGT2B28 or UGT3A1 or UGT2B4 or UGT1A6 or UGT3A2 or UGT2B7 or UGT2A1 or UGT2B15 or UGT2B17 or UGT2B11 or UGT1A5 or UGT1A9 or UGT1A1 or UGT1A8 or UGT1A10 or UGT1A3 or UGT1A7 or UGT1A4. PMID 10191290. Closed in the default model.
- gamma-CEHC-glucuronide + H2O <-> gamma-carboxyethyl-hydroxychroman + glucuronate + H+ in the cytosol. MAR06492 (EC 3.2.1.31), encoded by KL or GUSB. PMID 10191290, 10191290.
- 3-carboxy-alpha-chromanol + UDP-glucuronate -> alpha-CEHC-glucuronide + UDP in the cytosol. MAR06495 (EC 2.4.1.17), encoded by UGT2B10 or UGT2A3 or UGT2B28 or UGT3A1 or UGT2B4 or UGT1A6 or UGT3A2 or UGT2B7 or UGT2A1 or UGT2B15 or UGT2B17 or UGT2B11 or UGT1A5 or UGT1A9 or UGT1A1 or UGT1A8 or UGT1A10 or UGT1A3 or UGT1A7 or UGT1A4. PMID 10191290. Closed in the default model.
- alpha-CEHC-glucuronide + H2O -> 3-carboxy-alpha-chromanol + glucuronate + H+ in the cytosol. MAR06496 (EC 3.2.1.31), encoded by KL or GUSB. PMID 10191290, 11818531, 11087858, 10690708. Closed in the default model.

Genes: CYP4F11, CYP4F22, CYP4F2, CYP4F8, CYP4F3, ACAA1, HSD17B10, HADHA, ACOX3, ACOT7, ACOT8, ACOT2, ECHS1, SLC27A1, HSD17B4, BAAT, HADHB, HADH, SLC27A2, SLC27A3, AASDH, ACOX1, ACSF2, SLC27A4, ACAA2, ACSF3, ACOT4, ACOT1, AMACR, DECR1, ECI1, ECI2, DECR2, UGT2B10, UGT2A3, UGT2B28, UGT3A1, UGT2B4, UGT1A6, UGT3A2, UGT2B7, UGT2A1, UGT2B15, UGT2B17, UGT2B11, UGT1A5, UGT1A9, UGT1A1, UGT1A8, UGT1A10, UGT1A3, UGT1A7, UGT1A4, KL, GUSB